MegaModel for ASV00004;seqs=6473178;samples=1764 from 2 members (ModelSEED/MicrobiomeNotebooks): Nucleotide Metabolism
Organism: an organism or community that the file does not name
3 reactions and 5 genes.
The model file names no subsystems; reactions are grouped by the subsystem or pathway that their identifiers have in BiGG, VMH, KEGG or MetaCyc, so a group may be only a fragment of its pathway.

- triphosphate(5-) + AMP <=> ADP + Diphosphate in the cytosol. adenylate kinase (Inorganic triphosphate) (EC 2.7.4.3), encoded by C0L91_RS06870. MetaNetX MNXR480.
- Bicarbonate + 5-amino-1-(5-phospho-D-ribosyl)imidazole + ATP => 5-amino-1-(5-phospho-D-ribosyl)imidazole-4-carboxylate + ADP + proton + hydrogenphosphate in the cytosol. Phosphoribosylaminoimidazole carboxylase (EC 4.1.1.21), encoded by C0L91_RS03650 and (C0L91_RS03645 or C0L91_RS04680). MetaNetX MNXR79878.
- UTP + ATP + Ammonium => CTP + ADP + 2 proton + hydrogenphosphate in the cytosol. CTP Synthase (NH3) (EC 6.3.4.2), encoded by C0L91_RS04790. Rhea 16600; KEGG R00571; MetaNetX MNXR96944.